# Pentose and glucuronate interconversions - Burkholderia thailandensis 2002721723
KEGG pathway btq00040
Organism: Burkholderia thailandensis 2002721723 (Prokaryotes > Bacteria > Betaproteobacteria > Burkholderia)
Projected from a reference pathway through KEGG orthologs, so not all of it need apply to this organism.
Class: Metabolism > Carbohydrate metabolism

Reactions:
* UDP-glucose <=> UDP-glucuronate. UDP-glucose + H2O + 2 NAD+ <=> UDP-glucuronate + 2 NADH + 2 H+ (R00286, EC 1.1.1.22). Catalysed by UDPglucose 6-dehydrogenase: BTQ_3838, BTQ_2278.
* Xylitol <=> D-Xylulose. Xylitol + NAD+ <=> D-Xylulose + NADH + H+ (R01896, EC 1.1.1.9). Catalysed by D-xylulose reductase: sorD (BTQ_4460).
* D-Xylulose <=> D-Xylulose 5-phosphate. ATP + D-Xylulose <=> ADP + D-Xylulose 5-phosphate (R01639, EC 2.7.1.17). Catalysed by xylulokinase: BTQ_702, xylB (BTQ_720), BTQ_3602, xylB (BTQ_4457).
* D-Glucose 1-phosphate => UDP-glucose. UTP + D-Glucose 1-phosphate <=> Diphosphate + UDP-glucose (R00289, EC 2.7.7.9). Catalysed by UTP--glucose-1-phosphate uridylyltransferase: galU (BTQ_1390), galU (BTQ_2571), galU (BTQ_3989).
* D-Altronate => 2-Dehydro-3-deoxy-D-gluconate. D-Altronate <=> 2-Dehydro-3-deoxy-D-gluconate + H2O (R01540, EC 4.2.1.7). Catalysed by altronate dehydratase large subunit: BTQ_4893.
* D-Xylose => D-Xylonolactone. D-Xylose + NAD+ <=> D-Xylonolactone + NADH + H+ (R01429, EC 1.1.1.175). Catalysed by D-xylose 1-dehydrogenase: BTQ_2748.
* 2,5-Dioxopentanoate => 2-Oxoglutarate. 2,5-Dioxopentanoate + NADP+ + H2O <=> 2-Oxoglutarate + NADPH + H+ (R00264, EC 1.2.1.26). Catalysed by 2,5-dioxopentanoate dehydrogenase: BTQ_4920, BTQ_211, BTQ_5350, BTQ_3327.
* D-Xylose <=> D-Xylulose (R01432, EC 5.3.1.5). Catalysed by xylose isomerase: xylA (BTQ_1579).
* 4-Deoxy-L-threo-hex-4-enopyranuronate <=> 5-Dehydro-4-deoxy-D-glucuronate (R13196, EC 4.2.99.25). Catalysed by unsaturated pyranuronate lyase: BTQ_3865.
* D-Ribulose 5-phosphate <=> D-Xylulose 5-phosphate (R01529, EC 5.1.3.1). Catalysed by ribulose-phosphate 3-epimerase: rpe (BTQ_2843).
* D-Ribulose 1-phosphate <=> Glycerone phosphate + Glycolaldehyde (R12696, EC 4.1.2.17). Catalysed by L-fuculose-phosphate aldolase: BTQ_822.
* D-Arabitol <=> D-Xylulose. D-Arabitol + NAD+ <=> D-Xylulose + NADH + H+ (R05604, EC 1.1.1.11). Catalysed by D-arabinitol 4-dehydrogenase: BTQ_721.
